Reactions with no subsystem in Veillonella seminalis
Subsystem of 1502943.3 (emmamglass/ProbioticsAndWomensHealth), a genome-scale metabolic model of Veillonella seminalis. It holds 82 reactions and 88 genes.
Gene identifiers with a prefix, such as pecq:AD017_30410, appear to be sequence matches in KEGG and can belong to other species.

- 1,3-Bisphospho-D-glycerate + H2O -> Phosphate + H+ + 3-Phosphoglycerate in the cytosol. Acylphosphatase (EC 3.6.1.7), encoded by pecq:AD017_30410.
- H2O + Adenosine 3-5-bisphosphate -> Phosphate + AMP in the cytosol. 3'(2'),5'-BISPHOSPHATE-NUCLEOTIDASE-RXN (EC 3.1.3.7), encoded by vat:B7L28_03785 or ccel:CCDG5_2072 or vpr:Vpar_0867 or kst:KSMBR1_2007 or dat:HRM2_10850.
- dTDPglucose <-> dTDP-galactose in the cytosol. dTDPglucose 4-epimerase (EC 5.1.3.2), encoded by vrm:44547418_00677 or vrm:44547418_00680.
- Monocarboxylic acid amide + H2O <-> Carboxylic acid + NH3 in the cytosol. Monocarboxylic acid amide amidohydrolase (EC 3.5.1.4), encoded by vei:Veis_0353 or lagg:B0E33_10030.
- Citrate <-> Oxaloacetate + Acetate in the cytosol. Citrate Oxaloacetate-Lyase (Forming Acetate From The Pro-S Carboxymethyl Group Of Citrate) (EC 4.1.3.6), encoded by puf:UFO1_3010 or puf:UFO1_3009 or vdn:NCTC11831_01509 or puf:UFO1_3008 or vpr:Vpar_1400.
- O-Acetyl-L-serine + trdrd + H2S2O3 <-> Sulfite + L-Cysteine + trdox + Acetate + H+ in the cytosol. O3-Acetyl-L-serine acetate-lyase (adding hydrogen sulfide) (EC 2.5.1.47, 2.5.1.49), encoded by vdn:NCTC11831_00137 or vrm:44547418_00283 or pfla:Pflav_073950 or rpm:RSPPHO_02409.
- Citrate (pro-3S)-lyase (thiol form) + ATP + Acetate <-> Citrate (pro-3S)-lyase (acetyl form) + PPi + AMP + H+ in the cytosol. Acetate:citrate-(pro-3S)-lyase(thiol-form) ligase (AMP-forming) (EC 6.2.1.22), encoded by lacy:A4V08_16225.
- 0.5 L-Isoleucine + 0.5 L-Leucine + 0.5 L-Alanine + 0.25 L-Arginine + 0.5 L-Asparagine + 0.5 L-Aspartate + 0.05 L-Cysteine + 0.25 L-Glutamine + 0.5 L-Glutamate + 0.5 Glycine + 0.05 L-Histidine + 0.5 L-Lysine + 0.25 L-Methionine + 0.5 L-Phenylalanine + 0.25 L-Proline + 0.5 L-Serine + 0.5 L-Threonine + 0.05 L-Tryptophan + 0.25 L-Tyrosine + 0.5 L-Valine + H2O + 20 ATP -> Protein biosynthesis + 20 ADP + 20 Phosphate in the cytosol. Protein biosynthesis, no gene assigned.
- 0.4 Protein biosynthesis + 0.15 RNA transcription + 0.05 DNA replication + 0.05 Lipid + 0.2 Cofactor Pool + 20 H2O + 20 ATP -> Biomass + 20 ADP + 20 Phosphate in the cytosol. Biomass Reaction, no gene assigned.
- Adenylylselenate + ATP <-> 3'-Phosphoadenylylselenate + ADP + H+ in the cytosol. ATP:adenylylsulfate 3'-phosphotransferase (EC 2.7.1.25), encoded by brk:CWS35_01960 or bob:GN304_01215 or rha:RHA1_ro01267 or rpe:RPE_1761 or pmob:HG718_01310 or rpb:RPB_1042 or gur:Gura_3828.
- N-Acetylmuramoyl-Ala + H2O <-> N-Acetyl-D-muramoate + L-Alanine in the cytosol. N-Acetylmuramoyl-Ala amidohydrolase (EC 3.5.1.28), encoded by ssg:Selsp_1309 or ain:Acin_1320 or cth:Cthe_0605 or pms:KNP414_06452 or roc:HF520_02550 or vdn:NCTC11831_00590 or vrm:44547418_01056 or mfun:GXM21_11215 or meku:HUW50_11945 or dau:Daud_1714.
- 2 GTP <-> cdiGMP + 2 PPi + 2 H+ in the cytosol. Pled (EC 2.7.7.65), encoded by kal:KALB_2852 or cpaf:C6V80_04745 or din:Selin_2550 or pla:Plav_2815 or mbu:Mbur_1899 or rpod:E0E05_07375.
- kdo2-lipid a + Undecaprenyl phosphate alpha-L-Ara4N <-> alpha-Kdo-(2->4)-alpha-Kdo-(2->6)-[4-P-L-Ara4N]-lipid A + (2Z,6Z,10Z,14Z,18Z,22Z,26Z,30Z,34E,38E)-3,7,11,15,19,23,27,31,35,39,43-undecamethyltetratetraconta-2,6,10,14,18,22,26,30,34,38,42-undecaen-1-yl phosphate in the cytosol. 4-amino-4-deoxy-alpha-L-arabinopyranosyl ditrans,octacis-undecaprenyl phosphate:KDO2-lipid A 4-amino-4-deoxy-alpha-L-arabinopyranosyltransferase (EC 2.4.2.43), encoded by med:MELS_1395 or tgr:Tgr7_3093 or cpor:BED41_13795.
- Lipid IV(A) + Undecaprenyl phosphate alpha-L-Ara4N <-> Lipid IIA + (2Z,6Z,10Z,14Z,18Z,22Z,26Z,30Z,34E,38E)-3,7,11,15,19,23,27,31,35,39,43-undecamethyltetratetraconta-2,6,10,14,18,22,26,30,34,38,42-undecaen-1-yl phosphate in the cytosol. Undecaprenyl Phosphate-Alpha-L-Ara4N Transferase (EC 2.4.2.43), encoded by med:MELS_1395 or tgr:Tgr7_3093 or cpor:BED41_13795.
- kdo2-lipid iva + Undecaprenyl phosphate alpha-L-Ara4N <-> 4'-alpha-L-Ara4N-alpha-KDO-(2->4)-alpha-KDO-(2->6)-lipid IVA + (2Z,6Z,10Z,14Z,18Z,22Z,26Z,30Z,34E,38E)-3,7,11,15,19,23,27,31,35,39,43-undecamethyltetratetraconta-2,6,10,14,18,22,26,30,34,38,42-undecaen-1-yl phosphate in the cytosol. Undecaprenyl Phosphate-Alpha-L-Ara4N Transferase (EC 2.4.2.43), encoded by med:MELS_1395 or tgr:Tgr7_3093 or cpor:BED41_13795.
- (2Z,6Z,10Z,14Z,18Z,22Z,26Z,30Z,34E,38E)-3,7,11,15,19,23,27,31,35,39,43-undecamethyltetratetraconta-2,6,10,14,18,22,26,30,34,38,42-undecaen-1-yl phosphate + UDP-glucose <-> alpha-D-Glucopyranosyl-diphospho-ditrans,octacis-undecaprenol + UMP in the cytosol. UDP-glucose:ditrans,octacis-undecaprenyl-phosphate glucose phosphotransferase (EC 2.7.8.31), encoded by nim:W01_08590.
- Geranylgeranyl diphosphate + NADPH + 5 H+ <-> NADP + Phytyl diphosphate in the cytosol. Geranylgeranyl Reductase, encoded by rce:RC1_2080.
- CO2 + H+ + Succinyl-CoA + Reducedferredoxin <-> CoA + 2-Oxoglutarate + Oxidizedferredoxin in the cytosol. 2-oxoglutarate synthase (EC 1.2.7.3), encoded by vrm:44547418_01555 or vat:B7L28_07425.
- 7 H+ + Selenite + 6 Reducedferredoxin <-> 3 H2O + Selenide + 6 Oxidizedferredoxin in the cytosol. Hydrogen-sulfide:ferredoxin oxidoreductase (EC 1.8.7.1), encoded by vrm:44547418_00325.
- 3 H2O + 3 NADPH + Selenide <-> 3 NADP + 10 H+ + Selenite in the cytosol. Hydrogen selenide:NADP+ oxidoreductase (EC 1.8.1.2), no gene assigned.
- 2 H+ + 2 Reducedferredoxin <-> 2 Oxidizedferredoxin + H2 in the cytosol. (FeFe)-hydrogenase (EC 1.12.7.2, 1.12.99.-), encoded by dat:HRM2_26580.
- 12 Reduced-ferredoxins + 40 H2O + 40 ATP + N2 <-> 12 Oxidized-ferredoxins + 40 ADP + 40 Phosphate + 2 NH3 + 26 H+ + 3 H2 in the cytosol. rxn41598_c (EC 1.18.6.2), no gene assigned.
- 14 Farnesylfarnesylgeraniol + 37 1-4-Dihydroxy-2-naphthoate <-> 27 CO2 + 14 PPi + 135 H+ + 47 2dmmq7 in the cytosol. R05617_c, encoded by vat:B7L28_02170.
- H2O + ATP + Selenomethionine <-> Se-Adenosylselenomethionine + Phosphate + PPi + H+ in the cytosol. Atp:L-Selenomethione S-Adenosyltransferase (EC 2.5.1.6), encoded by med:MELS_1763.
- Se-Adenosylselenohomocysteine + H2O <-> Selenohomocysteine + Adenosine in the cytosol. Se-Adenosylselenohomocysteine hydrolase (EC 3.3.1.1), encoded by vpr:Vpar_0947.
- Vitamin K + NADH + H+ <-> Reduced Vitamin K + NAD in the cytosol. NADH:(quinone-acceptor) oxidoreductase (EC 1.6.5.2), encoded by tye:THEYE_A0331 or bcor:BCOR_0828 or bcz:BCE33L3128.
- N-Acetyl-beta-D-glucosamine + ATP <-> 2-acetamido-2-deoxy-1-O-phosphonato-alpha-D-glucopyranose + ADP + H+ in the cytosol. ATP:N-acetyl-D-glucosamine 1-phosphotransferase (EC 2.7.1.162), encoded by sagu:CDO87_10615 or sgn:SGRA_0649.
- tRNA uridine + C15812 + ATP <-> tRNA containing s2U + C15811 + PPi + AMP in the cytosol. [enzyme]-S-sulfanylcysteine:tRNA-uridine sulfurtransferase(ATP-hydrolysing) (EC 2.8.1.4), encoded by vdn:NCTC11831_01070 or csb:CLSA_c04920.
- Cobalt-precorrin 6B + 2 S-Adenosyl-L-methionine <-> Cobalt-precorrin 8 + CO2 + 2 S-Adenosyl-homocysteine + H+ in the cytosol. precorrin-6Y C5,15-methyltransferase (decarboxylating) (EC 2.1.1.132), encoded by vdn:NCTC11831_00748 or vat:B7L28_05670.
- NAD + 4-(Phosphonooxy)-threonine -> NADH + CO2 + 3-Amino-2-oxopropyl phosphate in the cytosol. 4-(phosphonooxy)threonine:NAD oxidoreductase (EC 1.1.1.262), encoded by rhj:HZY79_12550.
- NADP + 6-O-phosphonato-alpha-D-glucopyranose <-> NADPH + H+ + 6-phospho-D-glucono-1-5-lactone in the cytosol. Glucose 6-Phosphate Dehydrogenase (G6P-A) (EC 1.1.1.49), encoded by dtn:DTL3_0867.
- 2-amino-2-deoxyisochorismic acid + FMN -> 2-Amino-3-[(1-carboxyethenyl)oxy]benzoate + H+ + FMNH2 in the cytosol. (2S)-2-amino-4-deoxychorismate:FMN oxidoreductase (EC 1.3.99.24), encoded by sgb:WQO_33810.
- UDP-L-arabinofuranose <-> UDP-L-arabinose in the cytosol. Os03g0599800 protein (EC 5.4.99.30), encoded by vdn:NCTC11831_00023.
- Base Q + tRNA guanine <-> tRNA queuine + Guanine in the cytosol. tRNA-guanine:queuine tRNA-ribosyltransferase (EC 2.4.2.29), encoded by vdn:NCTC11831_01347 or psf:PSE_3210.
- Dihydrolipoamide + NAD <-> NADH + H+ + Lipoamide in the cytosol. Dihydrolipoamide Dehydrogenase (EC 1.8.1.4), encoded by tpe:Tpen_1824 or tte:TTE1674.
- Lipoamide + H+ + 3-Methyl-2-oxobutanoate -> S-(2-Methylpropionyl)-dihydrolipoamide + CO2 in the cytosol. 3-Methyl-2-Oxobutanoate:Lipoamide Oxidoreductase(Decarboxylating And Acceptor-2-Methylpropanoylating) (EC 1.2.4.4), encoded by sta:STHERM_c19760.
- 2-Oxo-3-methylvalerate + H+ + Lipoamide <-> S-(2-Methylbutanoyl)-dihydrolipoamide + CO2 in the cytosol. 2-oxoisovalerate dehydrogenase, putative / 3-methyl-2-oxobutanoate dehydrogenase, putative / branched-chain alpha-keto acid dehydrogenase E1 alpha subunit, putative (EC 1.2.4.4), encoded by sta:STHERM_c19760.
- 2-Hydroxyethyl-ThPP + Pyruvate <-> TPP + (2S)-2-hydroxy-2-methyl-3-oxobutanoate in the cytosol. (S)-2-Acetolactate pyruvate-lyase (carboxylating) (EC 2.2.1.6), encoded by fhw:RN87_01990 or lgo:JCM16774_0697.
- 2-Oxobutyrate + 2-Hydroxyethyl-ThPP <-> TPP + 2-Aceto-2-hydroxybutanoate in the cytosol. (S)-2-Aceto-2-hydroxybutanoate pyruvate-lyase (carboxylating) (EC 2.2.1.6), encoded by fhw:RN87_01990 or lgo:JCM16774_0697.
- Pyruvate + 2-Hydroxyethyl-ThPP <-> TPP + ALCTT in the cytosol. 2-Acetolactate pyruvate-lyase (carboxylating) (EC 2.2.1.6), encoded by fhw:RN87_01990 or lgo:JCM16774_0697.
- 2-Dehydro-D-galactonate + NADP <-> 2,5-diketo-D-gluconate + NADPH + H+ in the cytosol. 2-dehydro-L-idonate:NADP+ 5-oxidoreductase (EC 1.1.1.274), encoded by sang:SAIN_1044.
- Purine + Ribose 1-phosphate -> Nebularine + Phosphate in the cytosol. Purine-Nucleoside:Phosphate Ribosyltransferase (EC 2.4.2.1), encoded by apv:Apar_0977.
- NADH + H+ + Oxidized glutathione <-> NAD + 2 GSH in the cytosol. glutathione-disulfide reductase (EC 1.8.1.7), encoded by llm:llmg_2331.
- tRNA with a 3' cytidine + CTP <-> tRNA with a 3' CC + PPi + H+ in the cytosol. CTP:tRNA cytidylyltransferase (EC 2.7.7.72), encoded by vat:B7L28_07755.
- tRNA with a 3' CC + ATP <-> tRNA with a 3' CCA end + PPi + H+ in the cytosol. ATP:tRNA adenylyltransferase (EC 2.7.7.72), encoded by vat:B7L28_07755.
- H2O + NAD + UDP-glucose -> NADH + 4 H+ + UDPglucuronate in the cytosol. Udp Glucose Nad 6 Oxidoreductase, encoded by meg:DKB62_11380.
- L-2-Amino-4-(hydroxymethylphosphinyl)butanoate + Acetyl-CoA <-> N-Acetylphinothricin + CoA + H+ in the cytosol. acetyl-CoA:phosphinothricin N-acetyltransferase (EC 2.3.1.183), encoded by strc:AA958_19955.
- D-Glc-beta-(1->4)-Glc-alpha-1-diphospho-ditrans,octacis-undecaprenol + GDP-mannose <-> D-Man-alpha-(1->3)-D-Glc-beta-(1->4)-D-Glc-alpha-1-diphospho-ditrans,octacis-undecaprenol + GDP in the cytosol. GDP-mannose:D-Glc-beta-(1->4)-Glc-alpha-1-diphospho-ditrans,octacis-undecaprenol 3-alpha-mannosyltransferase (EC 2.4.1.252), encoded by fes:HER31_17020.
- H2O + 2 NAD + L-Histidinol <-> 2 NADH + 3 H+ + L-Histidine in the cytosol. Histidinol dehydrogenase (EC 1.1.1.23), encoded by vat:B7L28_01255.
- Methanol + H2O2 -> Formaldehyde + 2 H2O in the cytosol. Methanol Hydrogen Peroxide Oxidoreductase (EC 1.11.1.21, 1.11.1.6, 1.11.1.7), encoded by rsa:RSal33209_0845.
- CDP-1,2-dihexadecanoylglycerol + H2O <-> 1,2-dihexadecanoyl-sn-glycerol 3-phosphate + CMP + H+ in the cytosol. CDP-Diacylglycerol pyrophostatase (n-C16:0) (EC 3.6.1.26), no gene assigned.
- H2O + 1,2-dihexadecanoyl-sn-glycerol 3-phosphate <-> H+ + Palmitate + 2-hexadecanoyl-sn-glycerol 3-phosphate in the cytosol. Phospholipase A1 (phosphatidate, n-C16:0) (periplasm) (EC 3.1.1.32), no gene assigned.
- 2-hexadecanoyl-sn-glycerol 3-phosphate + H2O <-> 2 H+ + Glycerol-3-phosphate + Palmitate in the cytosol. Lysophospholipase L2 (2-acylglycerophosphotidate, n-C16:0) (EC 3.1.1.5), no gene assigned.
- 1-octadecanoyl-sn-glycerol 3-phosphate + H2O <-> H+ + Glycerol-3-phosphate + ocdca in the cytosol. Lysophospholipase L1 (2-acylglycerophosphotidate, n-C18:0) (periplasm) (EC 3.1.1.5), no gene assigned.
- Glycerol-3-phosphate + ALPHA-D-GLUCOSE <-> D-glucose-6-phosphate + Glycerol in the cytosol. Sn Glycerol 3 Phosphate D Glucose 6 Phosphotransferase, no gene assigned.
- 2 Phosphatidylglycerol dioctadecanoyl <-> Glycerol + cardiolipin tetraoctadecanoyl in the cytosol. cardiolipin synthase (periplasmic, n-C18:0), no gene assigned.
- cardiolipin tetraoctadecanoyl + H2O <-> 1,2-dioctadecanoyl-sn-glycerol 3-phosphate + Phosphatidylglycerol dioctadecanoyl in the cytosol. cardiolipin hydrolase (periplasm, n-C18:0), no gene assigned.
- H2O + 1,2-dioctadecanoyl-sn-glycerol 3-phosphate <-> 2 H+ + ocdca + 1-octadecanoyl-sn-glycerol 3-phosphate in the cytosol. Phospholipase A2 (phosphatidate, n-C18:0) (periplasm) (EC 3.1.1.4), no gene assigned.
- 0.005 Phosphatidylglycerophosphate dihexadecanoyl + 0.005 Phosphatidylglycerophosphate ditetradecanoyl + 0.005 Phosphatidylglycerol dioctadecanoyl + 0.005 Diglucosyl-1,2 dipalmitoylglycerol + 0.005 Diglucosyl-1,2 dimyristoylglycerol + 0.005 Monoglucosyl-1,2 dipalmitoylglycerol + 0.005 Monoglucosyl-1,2 dimyristoylglycerol -> Lipid in the cytosol. Lipid composition, no gene assigned.
- CDP-1,2-ditetradecanoylglycerol + Glycerol-3-phosphate <-> Phosphatidylglycerophosphate ditetradecanoyl + CMP in the cytosol. Phosphatidylglycerol synthase (n-C14:0) (EC 2.7.8.5), no gene assigned.
- Glycerol-3-phosphate + CDP-1,2-dihexadecanoylglycerol <-> CMP + Phosphatidylglycerophosphate dihexadecanoyl in the cytosol. Phosphatidylglycerol synthase (n-C16:0) (EC 2.7.8.5), no gene assigned.
- 2-tetradecanoyl-sn-glycerol 3-phosphate + H2O <-> 2 H+ + Glycerol-3-phosphate + Myristic acid in the cytosol. Lysophospholipase L2 (2-acylglycerophosphotidate, n-C14:0) (EC 3.1.1.5), no gene assigned.
- H2O + 1,2-ditetradecanoyl-sn-glycerol 3-phosphate <-> H+ + Myristic acid + 2-tetradecanoyl-sn-glycerol 3-phosphate in the cytosol. Phospholipase A1 (phosphatidate, n-C14:0) (periplasm) (EC 3.1.1.32), no gene assigned.
- 1,2-Diacyl-sn-glycerol dihexadecanoyl + ATP <-> ADP + 1,2-dihexadecanoyl-sn-glycerol 3-phosphate in the cytosol. diacylglycerol kinase (n-C16:0) (EC 2.7.1.107), no gene assigned.
- 8 NADH + PPi + AMP + 9 Acetyl-CoA + 9 H+ + 8 FADH2 -> ocdca + 8 H2O + ATP + 8 NAD + 9 CoA + 8 FAD in the cytosol. Fatty acid oxidation (octadecanoate), no gene assigned.
- 6 NADH + PPi + AMP + 7 Acetyl-CoA + 7 H+ + 6 FADH2 -> Myristic acid + 6 H2O + ATP + 6 NAD + 7 CoA + 6 FAD in the cytosol. Fatty acid oxidation (tetradecanoate), no gene assigned.
- FAD + L-Aspartate + Glycerone-phosphate -> Quinolinate + 2 H2O + Phosphate + H+ + FADH2 in the cytosol. L-aspartate oxidase, no gene assigned.
- H+ + 5 PRPP + 3 Quinolinate -> 6 PPi + 13 CO + 3 Nicotinate ribonucleotide in the cytosol. Nicotinate Nucleotide Pyrophosphate Phosphoribosyltransferase Carboxylating, no gene assigned.
- dATP + 0.5 dCTP + TTP + 0.5 dGTP + 4 ATP + H2O -> DNA replication + 4 ADP + 4 Phosphate + PPi in the cytosol. DNA replication, no gene assigned.
- 1,2-Diacyl-sn-glycerol ditetradecanoyl + UDP-glucose <-> UDP + Monoglucosyl-1,2 dimyristoylglycerol in the cytosol. myristoyl-UDP-glucosyltransferase (monoglucosyl), no gene assigned.
- Monoglucosyl-1,2 dimyristoylglycerol + UDP-glucose <-> Diglucosyl-1,2 dimyristoylglycerol + UDP in the cytosol. myristoyl-UDP-glucosyltransferase (diglucosyl), no gene assigned.
- 0.5 CTP + 0.5 UTP + 2 ATP + 0.5 GTP + H2O -> RNA transcription + 2 ADP + 2 Phosphate + PPi in the cytosol. RNA transcription, no gene assigned.
- ATP + 1,2-Diacyl-sn-glycerol ditetradecanoyl <-> 1,2-ditetradecanoyl-sn-glycerol 3-phosphate + ADP in the cytosol. diacylglycerol kinase (n-C14:0) (EC 2.7.1.107), no gene assigned.
- CDP-1,2-ditetradecanoylglycerol + H2O <-> CMP + H+ + 1,2-ditetradecanoyl-sn-glycerol 3-phosphate in the cytosol. CDP-Diacylglycerol pyrophostatase (n-C14:0) (EC 3.6.1.26), no gene assigned.
- 0.005 Mn2+ + 0.005 Ca2+ + 0.005 K+ + 0.005 BIOT + 0.005 PAN + 0.005 Pyridoxol + 0.005 Folate + 0.005 Nicotinamide + 0.005 ABEE + 0.005 Riboflavin + 0.005 Thiamin + 0.005 Co2+ + 0.005 Mg + 0.005 Na+ + 0.005 Fe2+ + 0.005 Cl- + 0.005 Acetyl-CoA + 0.0005 CoA + 0.0005 FAD + 0.005 NAD + 0.005 NADH + 0.005 NADP + 0.005 NADPH + 0.005 ATP + 0.005 ADP + 0.5 Phosphate + 0.005 PPi + 0.005 GTP + 0.005 GDP -> Cofactor Pool in the cytosol. Cofactor Pool, no gene assigned.
- 7 NADH + PPi + AMP + 8 Acetyl-CoA + 8 H+ + 7 FADH2 -> 7 H2O + ATP + 7 NAD + 8 CoA + 7 FAD + Palmitate in the cytosol. Fatty acid oxidation (n-C16:0), no gene assigned.
- H2O [extracellular] + ATP [cytosol] + 2 K+ [extracellular] + 3 Na+ [extracellular] <-> ADP [cytosol] + Phosphate [cytosol] + H+ [cytosol] + 2 K+ [cytosol] + 3 Na+ [cytosol]. Sodium Pump (EC 3.6.3.9, 7.2.2.l), no gene assigned.
- UDP-glucose + 1,2-Diacyl-sn-glycerol dihexadecanoyl <-> UDP + Monoglucosyl-1,2 dipalmitoylglycerol in the cytosol. palmitoyl-UDP-glucosyltransferase (monoglucosyl), no gene assigned.
- Monoglucosyl-1,2 dipalmitoylglycerol + UDP-glucose <-> Diglucosyl-1,2 dipalmitoylglycerol + UDP in the cytosol. palmitoyl-UDP-glucosyltransferase (diglucosyl), no gene assigned.
- 8 ATP + 8 NADPH + 8 L-Glutamate -> 8 NADP + 8 PPi + 8 AMP + 8 L-Glutamate1-semialdehyde in the cytosol. Glutamyl-tRNA Reductase (EC 1.2.1.70, 6.1.1.17), no gene assigned.
- Nitrite + 2 Cytochrome c3+ + H2O <-> 2 Cytochrome c2+ + Nitrate + 3 H+ in the cytosol. Nitrite:(acceptor) oxidoreductase (EC 1.7.99.4), encoded by ssg:Selsp_0710 or vdn:NCTC11831_00212 or vat:B7L28_00960.
- O2 + 4 H+ + 4 Cytochrome c2+ <-> 2 H2O + 4 Cytochrome c3+ in the cytosol. Cytochrome C Oxidase (EC 1.7.2.1, 1.9.3.1), encoded by hhy:Halhy_4875.

Genes: pecq:AD017_30410, vat:B7L28_03785, ccel:CCDG5_2072, vpr:Vpar_0867, kst:KSMBR1_2007, dat:HRM2_10850, vrm:44547418_00677, vrm:44547418_00680, vei:Veis_0353, lagg:B0E33_10030, ssg:Selsp_0710, vdn:NCTC11831_00212, vat:B7L28_00960, puf:UFO1_3010, puf:UFO1_3009, vdn:NCTC11831_01509, puf:UFO1_3008, vpr:Vpar_1400, brk:CWS35_01960, bob:GN304_01215, rha:RHA1_ro01267, rpe:RPE_1761, pmob:HG718_01310, rpb:RPB_1042, gur:Gura_3828, ssg:Selsp_1309, ain:Acin_1320, cth:Cthe_0605, pms:KNP414_06452, roc:HF520_02550, vdn:NCTC11831_00590, vrm:44547418_01056, mfun:GXM21_11215, meku:HUW50_11945, dau:Daud_1714, kal:KALB_2852, cpaf:C6V80_04745, din:Selin_2550, pla:Plav_2815, mbu:Mbur_1899, rpod:E0E05_07375, med:MELS_1395, tgr:Tgr7_3093, cpor:BED41_13795, vdn:NCTC11831_00137, vrm:44547418_00283, pfla:Pflav_073950, rpm:RSPPHO_02409, rce:RC1_2080, vrm:44547418_01555, vat:B7L28_07425, vat:B7L28_02170, med:MELS_1763, sta:STHERM_c19760, vpr:Vpar_0947, tye:THEYE_A0331, bcor:BCOR_0828, bcz:BCE33L3128, sagu:CDO87_10615, sgn:SGRA_0649, vdn:NCTC11831_01070, csb:CLSA_c04920, vdn:NCTC11831_00748, vat:B7L28_05670, rhj:HZY79_12550, nim:W01_08590, dtn:DTL3_0867, sgb:WQO_33810, hhy:Halhy_4875, vdn:NCTC11831_00023, vrm:44547418_00325, vdn:NCTC11831_01347, psf:PSE_3210, tpe:Tpen_1824, tte:TTE1674, fhw:RN87_01990, lgo:JCM16774_0697, sang:SAIN_1044, apv:Apar_0977, llm:llmg_2331, vat:B7L28_07755, meg:DKB62_11380, strc:AA958_19955, lacy:A4V08_16225, fes:HER31_17020, vat:B7L28_01255, dat:HRM2_26580, rsa:RSal33209_0845